Terpenoid backbone biosynthesis in Escherichia coli DEC11C
Subsystem of AGORA2 Escherichia coli DEC11C, a genome-scale metabolic model of Escherichia coli DEC11C, version 2.01. It holds 20 reactions and 17 genes.

- Glyceraldehyde 3-phosphate + H+ + Pyruvate -> CO2 + 1-deoxy-D-xylulose 5-phosphate in the cytosol. 1-deoxy-D-xylulose 5-phosphate synthase (EC 4.1.3.37), encoded by 868188.3.504.peg.
- 1-deoxy-D-xylulose 5-phosphate + H+ + NADPH <-> 2-C-methyl-D-erythritol 4-phosphate + NADP+ in the cytosol. 1-deoxy-D-xylulose reductoisomerase, reversible (EC 1.1.1.267), encoded by BD61_RS24570 or WP_000811923.1.
- 2-C-methyl-D-erythritol 4-phosphate + CTP + H+ -> 4-(cytidine 5-diphospho)-2-C-methyl-D-erythritol + Diphosphate in the cytosol. 2-C-methyl-D-erythritol 4-phosphate cytidylyltransferase (EC 2.7.7.60), encoded by WP_000246138.1 or BD61_RS10740.
- 4-(cytidine 5-diphospho)-2-C-methyl-D-erythritol + ATP -> 2-phospho-4-(cytidine 5-diphospho)-2-C-methyl-D-erythritol + ADP + H+ in the cytosol. 4-(cytidine 5-diphospho)-2-C-methyl-D-erythritol kinase (EC 2.7.1.148), encoded by BD61_RS18900.
- 2-phospho-4-(cytidine 5-diphospho)-2-C-methyl-D-erythritol -> 2-C-methyl-D-erythritol 2,4-cyclodiphosphate + CMP in the cytosol. 2-C-methyl-D-erythritol 2,4-cyclodiphosphate synthase (EC 4.6.1.12), encoded by WP_001219242.1 or BD61_RS10745.
- 2-C-methyl-D-erythritol 2,4-cyclodiphosphate + NADH -> 1-hydroxy-2-methyl-2-(E)-butenyl 4-diphosphate + H2O + NAD+ in the cytosol. 2C-methyl-D-erythritol 2,4 cyclodiphosphate dehydratase (EC 1.17.7.1), encoded by BD61_RS11955.
- 1-hydroxy-2-methyl-2-(E)-butenyl 4-diphosphate + H+ + NADH -> Dimethylallyl diphosphate + H2O + NAD+ in the cytosol. 1-hydroxy-2-methyl-2-(E)-butenyl 4-diphosphate reductase (dmpp) (EC 1.17.1.2), encoded by BD61_RS25280 or WP_001166395.1.
- Aspulvinone E + 2 Dimethylallyl diphosphate <-> Aspulvinone H + 2 Diphosphate in the cytosol. Dimethylallyl-diphosphate:aspulvinone-E dimethylallyltransferase, encoded by BD61_RS03480.
- 1-hydroxy-2-methyl-2-(E)-butenyl 4-diphosphate + H+ + NADPH <-> Dimethylallyl diphosphate + H2O + NADP+ in the cytosol. 4-hydroxy-3-methylbut-2-enyl diphosphate reductase (NADP), reversible (EC 1.17.1.2), encoded by BD61_RS25280 or WP_001166395.1.
- Dimethylallyl diphosphate + Leachianone G <-> Diphosphate + Sophoraflavanone G in the cytosol. dimethylallyl-diphosphate:leachianone-G 2-dimethylallyltransferase, encoded by BD61_RS02840.
- Dimethylallyl diphosphate + Naringenin <-> Flavaprenin + Diphosphate in the cytosol. dimethylallyl-diphosphate:naringenin 8-dimethylallyltransferase, encoded by BD61_RS06095.
- 1-hydroxy-2-methyl-2-(E)-butenyl 4-diphosphate + H+ + NADH -> H2O + Isopentenyl diphosphate + NAD+ in the cytosol. 1-hydroxy-2-methyl-2-(E)-butenyl 4-diphosphate reductase (ipdp) (EC 1.17.1.2), encoded by BD61_RS25280 or WP_001166395.1.
- 2-trans,6-trans,10-trans-geranylgeranyl diphosphate(3-) + Isopentenyl diphosphate -> all-trans-Pentaprenyl diphosphate + Diphosphate in the cytosol. geranylgeranyltranstransferase (EC 2.5.1.81), encoded by WP_001047340.1 or BD61_RS07805.
- Isopentenyl diphosphate + all-trans-Pentaprenyl diphosphate -> all-trans-Hexaprenyl diphosphate + Diphosphate in the cytosol. trans-pentaprenyltranstransferase (EC 2.5.1.90), encoded by WP_001047340.1 or BD61_RS07805.
- all-trans-Hexaprenyl diphosphate + Isopentenyl diphosphate -> all-trans-Heptaprenyl diphosphate + Diphosphate in the cytosol. trans-hexaprenyltranstransferase (EC 2.5.1.30), encoded by BD61_RS07805 or WP_001047340.1.
- all-trans-Heptaprenyl diphosphate + Isopentenyl diphosphate -> all-trans-Octaprenyl diphosphate + Diphosphate in the cytosol. all-trans-Heptaprenyltransferase (EC 2.5.1.90), encoded by BD61_RS07805 or WP_001047340.1.
- Farnesyl diphosphate + 4 Isopentenyl diphosphate -> all-trans-Heptaprenyl diphosphate + 4 Diphosphate in the cytosol. prenyl transferase (EC 2.5.1.30), no gene assigned.
- 1-hydroxy-2-methyl-2-(E)-butenyl 4-diphosphate + H+ + NADPH -> H2O + Isopentenyl diphosphate + NADP+ in the cytosol. isopentenyl-diphosphateNAD(P)+ oxidoreductase (EC 1.17.1.2), encoded by BD61_RS25280 or WP_001166395.1.
- H2O + O2 + Prenyl-L-cysteine -> L-cysteine + Hydrogen peroxide + Prenal in the cytosol. S-prenyl-L-cysteine:oxygen oxidoreductase, encoded by WP_001295196.1.
- 4-hydroxybenzoate + all-trans-Nonaprenyl diphosphate; solanesyl diphosphate <-> Nonaprenyl-4-hydroxybenzoate + Diphosphate in the cytosol. solanesyl-diphosphate:4-hydroxybenzoate nonaprenyltransferase, encoded by BD61_RS03480.

Genes: BD61_RS18900, BD61_RS03480, BD61_RS25280, WP_001166395.1, BD61_RS24570, WP_000811923.1, 868188.3.504.peg, WP_001047340.1, BD61_RS07805, BD61_RS02840, BD61_RS11955, WP_001219242.1, BD61_RS10745, WP_000246138.1, BD61_RS10740, BD61_RS06095, WP_001295196.1